# De Novo Triacylglycerol Biosynthesis TG(8:0/i-18:0/10:0) (PW147670)

Organism: Mus musculus
Category: Metabolic
Propagated by homology from PW038594

## Summary
A triglyceride (TG, triacylglycerol, TAG, or triacylglyceride) is an ester derived from glycerol and three fatty acids. Triglycerides are the main constituents of body fat in humans and other animals, as well as vegetable fat. They are also present in the blood to enable the bidirectional transference of adipose fat and blood glucose from the liver, and are a major component of human skin oils. (Wikipedia) De novo biosynthesis of triglycerides is also known as the phosphatidic acid pathway, and it is mainly associated with the liver and adipose tissue. All membrane-localized enzymes are coloured dark green in the image. First, dihydroxyacetone phosphate (or glycerone phosphate) from glycolysis is used by the cytosolic enzyme glycerol-3-phosphate dehydrogenase [NAD(+)] to synthesize sn-glycerol 3-phosphate. Second, the mitochondrial outer membrane enzyme glycerol-3-phosphate acyltransferase esterifies an acyl-group to the sn-1 position of sn-glycerol 3-phosphate to form 1-acyl-sn-glycerol 3-phosphate (lysophosphatidic acid or LPA). The next three steps are localized to the endoplasmic reticulum membrane. The enzyme 1-acyl-sn-glycerol-3-phosphate acyltransferase converts LPA into phosphatidic acid (1,2-diacyl-sn-glycerol 3-phosphate) by esterifying an acyl-group to the sn-2 position of the glycerol backbone. Next, magnesium-dependent phosphatidate phosphatase catalyzes the conversion of phosphatidic acid into diacylglycerol. Last, the enzyme diacylglycerol O-acyltransferase synthesizes triacylglycerol from diacylglycerol and a fatty acyl-CoA.

## Reactions among these elements
1. Dihydroxyacetone phosphate + NADH => Glycerol 3-phosphate + NAD; catalysed by Glycerol-3-phosphate dehydrogenase [NAD(+)], cytoplasmic (Gpd1)
2. Octanoyl-CoA + Glycerol 3-phosphate => Coenzyme A + LysoPA(8:0/0:0); catalysed by Glycerol-3-phosphate acyltransferase (Gpam)
3. LysoPA(8:0/0:0) + Isooctadecanoyl-CoA => Coenzyme A + PA(8:0/i-18:0); catalysed by 1-Acyl-sn-glycerol-3-phosphate acyltransferase (Agpat2)
4. PA(8:0/i-18:0) + Water => DG(8:0/i-18:0/0:0) + Phosphate; catalysed by Phosphatidate phosphatase (Lpin1)
5. DG(8:0/i-18:0/0:0) + Decanoyl-CoA => TG(8:0/i-18:0/10:0) + Coenzyme A; catalysed by Diacylglycerol O-acyltransferase

## Proteins
Glycerol-3-phosphate dehydrogenase [NAD(+)], cytoplasmic (Gpd1, P13707)

## Metabolites
Coenzyme A; Decanoyl-CoA; DG(8:0/i-18:0/0:0); Dihydroxyacetone phosphate; Glycerol 3-phosphate; Hydrogen Ion; Isooctadecanoyl-CoA; LysoPA(8:0/0:0); NAD; NADH; Octanoyl-CoA; PA(8:0/i-18:0); Phosphate; TG(8:0/i-18:0/10:0); Water